Propanoate metabolism in Salmonella enterica subsp enterica serovar Enteritidis str 648901 16 16
Subsystem of AGORA2 Salmonella enterica subsp enterica serovar Enteritidis str 648901 16 16, a genome-scale metabolic model of Salmonella enterica subsp enterica serovar Enteritidis str 648901 16 16, version 2.01. It holds 16 reactions and 37 genes.

1. S Propane 1 2 diol dehydratase (12PPDSDH), EC 4.2.1.28
   (S)-propane-1,2-diol -> H2O + Propanal  (cytosol)
   Genes: (WP_001256896.1 or SEEE1616_RS33085) or (SEEE1616_RS33095 or WP_001090597.1) or (SEEE1616_RS33090 or WP_000405052.1)
   MetaNetX MNXR7633

2. 2-Hydroxybutyrate:NAD+ Oxidoreductase (2HBO), EC 1.1.1.27
   2-Hydroxybutyrate + NAD+ <-> 2-Oxobutanoate + H+ + NADH  (cytosol)
   Genes: SEEE1616_RS30415
   Rhea 36374; KEGG R01000; MetaNetX MNXR94796

3. 2-Oxobutanoate formate lyase (OBTFL), EC 2.3.1.54
   2-Oxobutanoate + CoA -> Formate + Propanoyl-CoA  (cytosol)
   Genes: (SEEE1616_RS40185 or SEEE1616_RS38300 or SEEE1616_RS35780 or SEEE1616_RS27305) or SEEE1616_RS35780
   MetaNetX MNXR3938

4. 2-Methylcitrate Synthase (MCITS), EC 2.3.3.5
   H2O + Oxaloacetate + Propanoyl-CoA -> 2-methylcitrate(3-) + CoA + H+  (cytosol)
   Genes: (WP_000132748.1 or SEEE1616_RS32390) or SEEE1616_RS46375
   Rhea 23783; KEGG R00931; MetaNetX MNXR101417

5. 2-methylcitrate dehydratase (MCITD), EC 4.2.1.79
   2-methylcitrate(3-) -> (Z)-but-2-ene-1,2,3-tricarboxylate + H2O  (cytosol)
   Genes: SEEE1616_RS32385 or WP_001272703.1
   MetaNetX MNXR33677

6. 2-methylisocitrate dehydratase (MICITD), EC 4.2.1.99
   (Z)-but-2-ene-1,2,3-tricarboxylate + H2O -> (2S,3R)-3-hydroxybutane-1,2,3-tricarboxylate  (cytosol)

7. methylisocitrate lyase (MCITL2), EC 4.1.3.30
   (2S,3R)-3-hydroxybutane-1,2,3-tricarboxylate <-> Pyruvate + Succinate  (cytosol)
   Genes: SEEE1616_RS32395 or WP_000052230.1
   MetaNetX MNXR3442

8. Malonyl CoA pyruvate carboxytransferase (MALCOAPYRCT)
   Malonyl-CoA + Pyruvate <-> Acetyl-CoA + Oxaloacetate  (cytosol)
   Genes: SEEE1616_RS45210
   MetaNetX MNXR14578

9. S 2 Methyl 3 oxopropanoyl CoA pyruvate carboxyltransferase (PYRCT)
   (S)-methylmalonyl-CoA(5-) + Pyruvate <-> Oxaloacetate + Propanoyl-CoA  (cytosol)
   Genes: SEEE1616_RS45210
   MetaNetX MNXR84576

10. Phosphate acetyltransferase (PTA2), EC 2.3.1.8
   phosphate + Propanoyl-CoA -> CoA + Propanoyl phosphate  (cytosol)
   Genes: WP_000582935.1 or SEEE1616_RS44315 or WP_000086692.1
   MetaNetX MNXR4501

11. Propionate kinase (PPAKr), EC 2.7.2.1
   ADP + Propanoyl phosphate <-> ATP + Propionate  (cytosol)
   Genes: (SEEE1616_RS44320 or SEEE1616_RS35775 or WP_000095689.1) or (WP_000120647.1 or SEEE1616_RS35775) or SEEE1616_RS33165 or (WP_000120647.1 or SEEE1616_RS35775)
   MetaNetX MNXR4375

12. Acetate Coenzyme A Ligase (ADP-Forming) (ACCOAL), EC 6.2.1.13
   ATP + CoA + Propionate -> ADP + phosphate + Propanoyl-CoA  (cytosol)
   Genes: (WP_000083871.1 or SEEE1616_RS46025) and (SEEE1616_RS32380 or WP_000010206.1)
   MetaNetX MNXR95221

13. Acetyl Coenzyme A Synthase (Propionate) (ACS2), EC 6.2.1.17
   ATP + CoA + Propionate -> AMP + Propanoyl-CoA + Diphosphate  (cytosol)
   Genes: SEEE1616_RS32380 or WP_000010206.1
   MetaNetX MNXR95222

14. 3-Hydroxypropionate Dehydrogenase (3HPPD), EC 1.1.1.59
   3-hydroxypropionate + NAD+ <-> H+ + 3-oxopropanoate + NADH  (cytosol)
   Genes: SEEE1616_RS26130
   MetaNetX MNXR161

15. 3-Oxopropanoate:NADP+ oxidoreductase (decarboxylating, CoA-acetylating) (MMSAD5)
   CoA + 3-oxopropanoate + NADP+ <-> H+ + Malonyl-CoA + NADPH  (cytosol)
   Genes: WP_001289141.1 or WP_000799940.1 or SEEE1616_RS33490
   MetaNetX MNXR8994

16. Acetoacetyl Coenzyme A:Acetate Coa-Transferase (AACOAT), EC 6.2.1.16
   Acetoacetate + ATP + CoA -> Acetoacetyl-CoA + AMP + Diphosphate  (cytosol)
   Genes: unknown gene and (SEEE1616_RS26490 or WP_000758418.1)
   Rhea 16120; KEGG R01357; MetaNetX MNXR95136

Genes: WP_001256896.1, SEEE1616_RS33085, SEEE1616_RS33095, WP_001090597.1, SEEE1616_RS33090, WP_000405052.1, SEEE1616_RS30415, SEEE1616_RS26130, SEEE1616_RS26490, WP_000758418.1, WP_000083871.1, SEEE1616_RS46025, SEEE1616_RS32380, WP_000010206.1, SEEE1616_RS45210, SEEE1616_RS32385, WP_001272703.1, SEEE1616_RS32395, WP_000052230.1, WP_000132748.1, SEEE1616_RS32390, SEEE1616_RS46375, WP_001289141.1, WP_000799940.1, SEEE1616_RS33490, SEEE1616_RS40185, SEEE1616_RS38300, SEEE1616_RS35780, SEEE1616_RS27305, SEEE1616_RS44320, SEEE1616_RS35775, WP_000095689.1, WP_000120647.1, SEEE1616_RS33165, WP_000582935.1, SEEE1616_RS44315, WP_000086692.1